Butirosin and neomycin biosynthesis in Synechococcus sp. (strain ATCC 27264 / PCC 7002 / PR-6)
Subsystem of Path2Models BMID000000140834, a genome-scale metabolic model of Synechococcus sp. (strain ATCC 27264 / PCC 7002 / PR-6). It holds 3 reactions and 2 genes.
The model assigns no subsystems; reactions are grouped by the KEGG pathway of their KEGG reaction, so a group may be only a fragment of its pathway. Arrows are two-way because the pipeline did not curate directions.

- H(+) + beta-D-glucose 6-phosphate(2-) + ADP <=> ATP + D-glucopyranose in the intracellular. ATP:D-glucose 6-phosphotransferase (EC 2.7.1.1, 2.7.1.2), encoded by SYNPCC7002_A2438. KEGG R00299.
- 2 H(+) + flavin mononucleotide + NADPH <=> FMNH2 + NADP(+) in the intracellular. FMNH2:NADP+ oxidoreductase (EC 1.5.1.-, 1.5.1.29, 1.5.1.38, 1.5.1.39), encoded by SYNPCC7002_A2469. KEGG R05706.
- 2 H(+) + NADH(2-) + flavin mononucleotide <=> FMNH2 + NAD(+) in the intracellular. FMNH2:NAD+ oxidoreductase (EC 1.5.1.-, 1.5.1.29, 1.5.1.39, 1.5.1.41, 1.5.1.42), encoded by SYNPCC7002_A2469. KEGG R05705.